2-Oxocarboxylic acid metabolism - Brevibacillus sedimenti
KEGG pathway ased01210
Organism: Brevibacillus sedimenti (Prokaryotes > Bacteria > Bacilli > Brevibacillus)
Derived from the reference map by orthology, which does not show that the pathway is active here.
Only part of this genome's gene assignments is listed here.
Class: Pathway map

Valine/isoleucine biosynthesis, pyruvate => valine / 2-oxobutanoate => isoleucine (module M00019, complete in this genome):
Step 1: Pyruvate => (S)-2-Acetolactate. (S)-2-Acetolactate + CO2 <=> 2 Pyruvate (R00226, EC 2.2.1.6). Catalysed by acetolactate synthase I/II/III large subunit: ilvB (IRT44_10715); acetolactate synthase I/III small subunit: ilvN (IRT44_10720).
Step 2: (S)-2-Acetolactate <=> 3-Hydroxy-3-methyl-2-oxobutanoic acid (R05071, EC 1.1.1.86). Catalysed by ketol-acid reductoisomerase: ilvC (IRT44_10725).
Step 3: 3-Hydroxy-3-methyl-2-oxobutanoic acid => (R)-2,3-Dihydroxy-3-methylbutanoate. (R)-2,3-Dihydroxy-3-methylbutanoate + NADP+ <=> 3-Hydroxy-3-methyl-2-oxobutanoic acid + NADPH + H+ (R04440, EC 1.1.1.86). Catalysed by ketol-acid reductoisomerase: ilvC.
Alternative to steps 2-3: (S)-2-Acetolactate => (R)-2,3-Dihydroxy-3-methylbutanoate. (R)-2,3-Dihydroxy-3-methylbutanoate + NADP+ <=> (S)-2-Acetolactate + NADPH + H+ (R04439, EC 1.1.1.86). Catalysed by ketol-acid reductoisomerase: ilvC.
Step 4: (R)-2,3-Dihydroxy-3-methylbutanoate => 3-Methyl-2-oxobutanoic acid. (R)-2,3-Dihydroxy-3-methylbutanoate <=> 3-Methyl-2-oxobutanoic acid + H2O (R04441, EC 4.2.1.9). Catalysed by dihydroxy-acid dehydratase: ilvD (IRT44_01015), IRT44_16610.
Step 5: 3-Methyl-2-oxobutanoic acid <=> L-Valine. L-Valine + 2-Oxoglutarate <=> 3-Methyl-2-oxobutanoic acid + L-Glutamate (R01214, EC 2.6.1.42). Catalysed by branched-chain amino acid aminotransferase: IRT44_12170.
Step 6: New starting compound: 2-Oxobutanoate => (S)-2-Aceto-2-hydroxybutanoate. Pyruvate + 2-Oxobutanoate <=> (S)-2-Aceto-2-hydroxybutanoate + CO2 (R08648, EC 2.2.1.6). Catalysed by acetolactate synthase I/II/III large subunit: ilvB; acetolactate synthase I/III small subunit: ilvN.
Step 7: (S)-2-Aceto-2-hydroxybutanoate <=> (R)-3-Hydroxy-3-methyl-2-oxopentanoate (R05069, EC 1.1.1.86). Catalysed by ketol-acid reductoisomerase: ilvC.
Step 8: (R)-3-Hydroxy-3-methyl-2-oxopentanoate => (R)-2,3-Dihydroxy-3-methylpentanoate. (R)-2,3-Dihydroxy-3-methylpentanoate + NADP+ <=> (R)-3-Hydroxy-3-methyl-2-oxopentanoate + NADPH + H+ (R05068, EC 1.1.1.86). Catalysed by ketol-acid reductoisomerase: ilvC.
Step 9: (R)-2,3-Dihydroxy-3-methylpentanoate => (S)-3-Methyl-2-oxopentanoic acid. (R)-2,3-Dihydroxy-3-methylpentanoate <=> (S)-3-Methyl-2-oxopentanoic acid + H2O (R05070, EC 4.2.1.9). Catalysed by dihydroxy-acid dehydratase: ilvD, IRT44_16610.
Step 10: (S)-3-Methyl-2-oxopentanoic acid <=> L-Isoleucine. L-Isoleucine + 2-Oxoglutarate <=> (S)-3-Methyl-2-oxopentanoic acid + L-Glutamate (R02199, EC 2.6.1.42). Catalysed by branched-chain amino acid aminotransferase: IRT44_12170.

Citrate cycle, first carbon oxidation, oxaloacetate => 2-oxoglutarate (module M00010, complete in this genome):
Step 1: Oxaloacetate + Acetyl-CoA => Citrate. Citrate + CoA <=> Acetyl-CoA + H2O + Oxaloacetate (R00351, EC 2.3.3.1). Catalysed by citrate synthase: IRT44_07090.
Step 2: Citrate => Isocitrate. Citrate <=> cis-Aconitate + H2O (R01325, EC 4.2.1.3). Catalysed by aconitate hydratase: acnA (IRT44_00880). Then: Isocitrate <=> cis-Aconitate + H2O (R01900, EC 4.2.1.3). Catalysed by aconitate hydratase: acnA. Alternatively: Citrate <=> Isocitrate (R01324, EC 4.2.1.3). Catalysed by aconitate hydratase: acnA.
Step 3: Isocitrate => 2-Oxoglutarate. Isocitrate + NADP+ <=> Oxalosuccinate + NADPH + H+ (R01899, EC 1.1.1.42). Catalysed by isocitrate dehydrogenase: icd (IRT44_10390). Then: Oxalosuccinate <=> 2-Oxoglutarate + CO2 (R00268, EC 1.1.1.42). Catalysed by isocitrate dehydrogenase: icd. Alternatively: Isocitrate + NADP+ <=> 2-Oxoglutarate + CO2 + NADPH + H+ (R00267, EC 1.1.1.42). Catalysed by isocitrate dehydrogenase: icd.

Ornithine biosynthesis, glutamate => ornithine (module M00028, complete in this genome):
Step 1: L-Glutamate => N-Acetyl-L-glutamate. Acetyl-CoA + L-Glutamate <=> CoA + N-Acetyl-L-glutamate (R00259, EC 2.3.1.1). Catalysed by amino-acid N-acetyltransferase: IRT44_01270.
Step 2: N-Acetyl-L-glutamate => N-Acetyl-L-glutamate 5-phosphate. ATP + N-Acetyl-L-glutamate <=> ADP + N-Acetyl-L-glutamate 5-phosphate (R02649, EC 2.7.2.8). Catalysed by acetylglutamate kinase: argB (IRT44_03575).
Step 3: N-Acetyl-L-glutamate 5-phosphate => N-Acetyl-L-glutamate 5-semialdehyde. N-Acetyl-L-glutamate 5-semialdehyde + Orthophosphate + NADP+ <=> N-Acetyl-L-glutamate 5-phosphate + NADPH + H+ (R03443, EC 1.2.1.38). Catalysed by N-acetyl-gamma-glutamyl-phosphate reductase: argC (IRT44_03580).
Step 4: N-Acetyl-L-glutamate 5-semialdehyde => N-Acetylornithine. N-Acetylornithine + 2-Oxoglutarate <=> N-Acetyl-L-glutamate 5-semialdehyde + L-Glutamate (R02283, EC 2.6.1.11). Catalysed by acetylornithine/N-succinyldiaminopimelate aminotransferase: IRT44_03570, IRT44_18790.
Step 5: N-Acetylornithine => L-Ornithine. N-Acetylornithine + H2O <=> Acetate + L-Ornithine (R00669, EC 3.5.1.16). Catalysed by acetylornithine deacetylase: IRT44_12725.

Leucine biosynthesis, 2-oxoisovalerate => 2-oxoisocaproate (module M00432, complete in this genome):
Step 1: 3-Methyl-2-oxobutanoic acid + Acetyl-CoA => alpha-Isopropylmalate. alpha-Isopropylmalate + CoA <=> Acetyl-CoA + 3-Methyl-2-oxobutanoic acid + H2O (R01213, EC 2.3.3.13). Catalysed by 2-isopropylmalate synthase: IRT44_01300, IRT44_10730.
Step 2: alpha-Isopropylmalate => (2R,3S)-3-Isopropylmalate. alpha-Isopropylmalate <=> 2-Isopropylmaleate + H2O (R03968, EC 4.2.1.33). Catalysed by 3-isopropylmalate/(R)-2-methylmalate dehydratase large subunit: leuC (IRT44_14735); 3-isopropylmalate/(R)-2-methylmalate dehydratase small subunit: leuD (IRT44_14730). Then: (2R,3S)-3-Isopropylmalate <=> 2-Isopropylmaleate + H2O (R04001, EC 4.2.1.33). Catalysed by 3-isopropylmalate/(R)-2-methylmalate dehydratase large subunit: leuC; 3-isopropylmalate/(R)-2-methylmalate dehydratase small subunit: leuD.
Step 3: (2R,3S)-3-Isopropylmalate => 4-Methyl-2-oxopentanoate. (2R,3S)-3-Isopropylmalate + NAD+ <=> (2S)-2-Isopropyl-3-oxosuccinate + NADH + H+ (R04426, EC 1.1.1.85). Catalysed by 3-isopropylmalate dehydrogenase: leuB (IRT44_10735). Then: 4-Methyl-2-oxopentanoate + CO2 <=> (2S)-2-Isopropyl-3-oxosuccinate (R01652). Non-enzymatic.

Isoleucine biosynthesis, pyruvate => 2-oxobutanoate (module M00535, partly present):
Step 1: Pyruvate => (R)-2-Methylmalate. Reaction R07399.
Step 2: (R)-2-Methylmalate => 2-Methylmaleate. (R)-2-Methylmalate <=> 2-Methylmaleate + H2O (R03896, EC 4.2.1.35). Catalysed by 3-isopropylmalate/(R)-2-methylmalate dehydratase large subunit: leuC; 3-isopropylmalate/(R)-2-methylmalate dehydratase small subunit: leuD.
Step 3: 2-Methylmaleate => D-erythro-3-Methylmalate. 2-Methylmaleate + H2O <=> D-erythro-3-Methylmalate (R03898, EC 4.2.1.35). Catalysed by 3-isopropylmalate/(R)-2-methylmalate dehydratase large subunit: leuC; 3-isopropylmalate/(R)-2-methylmalate dehydratase small subunit: leuD.
Step 4: D-erythro-3-Methylmalate => 2-Oxobutanoate. 2-Oxobutanoate + CO2 + NADH + H+ <=> D-erythro-3-Methylmalate + NAD+ (R00994, EC 1.1.1.85). Catalysed by 3-isopropylmalate dehydrogenase: leuB.

Further reactions:
L-Aspartate => 4-Phospho-L-aspartate. ATP + L-Aspartate <=> ADP + 4-Phospho-L-aspartate (R00480, EC 2.7.2.4). Catalysed by aspartate kinase: IRT44_10975, IRT44_15090, dapG (IRT44_16170).
4-Phospho-L-aspartate => L-Aspartate 4-semialdehyde. L-Aspartate 4-semialdehyde + Orthophosphate + NADP+ <=> 4-Phospho-L-aspartate + NADPH + H+ (R02291, EC 1.2.1.11). Catalysed by aspartate-semialdehyde dehydrogenase: IRT44_16175.
2-Oxoglutarate => Succinyl-CoA. 2 Reduced ferredoxin + Succinyl-CoA + CO2 + 2 H+ <=> 2 Oxidized ferredoxin + 2-Oxoglutarate + CoA (R01197, EC 1.2.7.11, 1.2.7.3). Catalysed by 2-oxoglutarate/2-oxoacid ferredoxin oxidoreductase subunit alpha: IRT44_16020; 2-oxoglutarate/2-oxoacid ferredoxin oxidoreductase subunit beta: IRT44_16015.
2-Oxoglutarate => Succinyl-CoA. 2-Oxoglutarate + CoA + NAD+ <=> Succinyl-CoA + CO2 + NADH + H+ (R08549, EC 1.2.1.105). Catalysed by dihydrolipoyl dehydrogenase: lpdA (IRT44_02670), lpdA (IRT44_13885), lpdA (IRT44_15815).
2-Oxoadipate => Glutaryl-CoA. 2-Oxoadipate + CoA + NAD+ <=> Glutaryl-CoA + CO2 + NADH + H+ (R01933, EC 1.2.1.-). Catalysed by dihydrolipoyl dehydrogenase: lpdA.
2-Oxoadipate <=> L-2-Aminoadipate. L-2-Aminoadipate + 2-Oxoglutarate <=> 2-Oxoadipate + L-Glutamate (R01939, EC 2.6.1.39). Catalysed by 2-aminoadipate transaminase: IRT44_00830.
Pyruvate => Acetyl-CoA. Pyruvate + CoA + NAD+ <=> Acetyl-CoA + CO2 + NADH + H+ (R00209, EC 1.2.1.104). Catalysed by pyruvate dehydrogenase E1 component subunit alpha: pdhA (IRT44_15830); pyruvate dehydrogenase E1 component subunit beta: IRT44_15825; dihydrolipoyl dehydrogenase: lpdA; pyruvate dehydrogenase E2 component (dihydrolipoyllysine-residue acetyltransferase): IRT44_02675, IRT44_15820.
Pyruvate => Acetyl-CoA. 2 Reduced ferredoxin + Acetyl-CoA + CO2 + 2 H+ <=> 2 Oxidized ferredoxin + Pyruvate + CoA (R01196, EC 1.2.7.11). Catalysed by 2-oxoglutarate/2-oxoacid ferredoxin oxidoreductase subunit alpha: IRT44_16020; 2-oxoglutarate/2-oxoacid ferredoxin oxidoreductase subunit beta: IRT44_16015.
3-Methyl-2-oxobutanoic acid => 2-Methylpropanoyl-CoA. 3-Methyl-2-oxobutanoic acid + CoA + NAD+ <=> 2-Methylpropanoyl-CoA + CO2 + NADH + H+ (R01210, EC 1.2.1.25). Catalysed by 2-oxoisovalerate dehydrogenase E1 component subunit alpha: IRT44_13890; 2-oxoisovalerate dehydrogenase E1 component subunit beta: IRT44_13895; dihydrolipoyl dehydrogenase: lpdA; 2-oxoisovalerate dehydrogenase E2 component (dihydrolipoyl transacylase): IRT44_13900.
2-Oxobutanoate <=> (S)-2-Aminobutanoate. (S)-2-Aminobutanoate + 2-Oxoglutarate <=> 2-Oxobutanoate + L-Glutamate (R10991, EC 2.6.1.42). Catalysed by branched-chain amino acid aminotransferase: IRT44_12170.
(S)-3-Methyl-2-oxopentanoic acid => (S)-2-Methylbutanoyl-CoA. (S)-3-Methyl-2-oxopentanoic acid + CoA + NAD+ <=> (S)-2-Methylbutanoyl-CoA + CO2 + NADH + H+ (R03171, EC 1.2.1.25). Catalysed by 2-oxoisovalerate dehydrogenase E1 component subunit alpha: IRT44_13890; 2-oxoisovalerate dehydrogenase E1 component subunit beta: IRT44_13895; dihydrolipoyl dehydrogenase: lpdA; 2-oxoisovalerate dehydrogenase E2 component (dihydrolipoyl transacylase): IRT44_13900.
alpha-Isopropylmalate => (2R,3S)-3-Isopropylmalate. (2R,3S)-3-Isopropylmalate <=> alpha-Isopropylmalate (R10170, EC 4.2.1.33). Catalysed by 3-isopropylmalate/(R)-2-methylmalate dehydratase large subunit: leuC; 3-isopropylmalate/(R)-2-methylmalate dehydratase small subunit: leuD.
(2R,3S)-3-Isopropylmalate => 4-Methyl-2-oxopentanoate. (2R,3S)-3-Isopropylmalate + NAD+ <=> 4-Methyl-2-oxopentanoate + CO2 + NADH + H+ (R10052, EC 1.1.1.85). Catalysed by 3-isopropylmalate dehydrogenase: leuB.
4-Methyl-2-oxopentanoate <=> L-Leucine. L-Leucine + 2-Oxoglutarate <=> 4-Methyl-2-oxopentanoate + L-Glutamate (R01090, EC 2.6.1.42). Catalysed by branched-chain amino acid aminotransferase: IRT44_12170.
4-Methyl-2-oxopentanoate => 3-Methylbutanoyl-CoA. 4-Methyl-2-oxopentanoate + CoA + NAD+ <=> 3-Methylbutanoyl-CoA + CO2 + NADH + H+ (R01651, EC 1.2.1.25). Catalysed by 2-oxoisovalerate dehydrogenase E1 component subunit alpha: IRT44_13890; 2-oxoisovalerate dehydrogenase E1 component subunit beta: IRT44_13895; dihydrolipoyl dehydrogenase: lpdA; 2-oxoisovalerate dehydrogenase E2 component (dihydrolipoyl transacylase): IRT44_13900.
L-Alanine <=> Pyruvate. L-Alanine + Glyoxylate <=> Pyruvate + Glycine (R00369, EC 2.6.1.-). Catalysed by 2-aminoadipate transaminase: IRT44_00830.
2-(2'-Methylthio)ethylmalic acid <=> 3-(2'-Methylthio)ethylmalic acid (R08620, EC 4.2.1.170). Catalysed by 3-isopropylmalate/(R)-2-methylmalate dehydratase large subunit: leuC.
Links 2-Oxo-5-methylthiopentanoic acid and Homomethionine. 2-Oxo-5-methylthiopentanoic acid + L-Amino acid <=> Homomethionine + 2-Oxo acid (R08622, EC 2.6.1.-). Catalysed by branched-chain amino acid aminotransferase: IRT44_12170.
2-(3'-Methylthio)propylmalic acid <=> 3-(3'-Methylthio)propylmalic acid (R08624, EC 4.2.1.170). Catalysed by 3-isopropylmalate/(R)-2-methylmalate dehydratase large subunit: leuC.
Links 2-Oxo-6-methylthiohexanoic acid and Dihomomethionine. 2-Oxo-6-methylthiohexanoic acid + L-Amino acid <=> Dihomomethionine + 2-Oxo acid (R08626, EC 2.6.1.-). Catalysed by branched-chain amino acid aminotransferase: IRT44_12170.
2-(4'-Methylthio)butylmalic acid <=> 3-(4'-Methylthio)butylmalic acid (R08628, EC 4.2.1.170). Catalysed by 3-isopropylmalate/(R)-2-methylmalate dehydratase large subunit: leuC.
2-(5'-Methylthio)pentylmalic acid <=> 3-(5'-Methylthio)pentylmalic acid (R08634, EC 4.2.1.170). Catalysed by 3-isopropylmalate/(R)-2-methylmalate dehydratase large subunit: leuC.
2-(6'-Methylthio)hexylmalic acid <=> 3-(6'-Methylthio)hexylmalic acid (R08641, EC 4.2.1.170). Catalysed by 3-isopropylmalate/(R)-2-methylmalate dehydratase large subunit: leuC.
2-(7'-Methylthio)heptylmalic acid <=> 3-(7'-Methylthio)heptylmalic acid (R08645, EC 4.2.1.170). Catalysed by 3-isopropylmalate/(R)-2-methylmalate dehydratase large subunit: leuC.

Modules complete in this genome:
Valine/isoleucine biosynthesis, pyruvate => valine / 2-oxobutanoate => isoleucine (M00019)
Ornithine biosynthesis, glutamate => ornithine (M00028)
Citrate cycle, first carbon oxidation, oxaloacetate => 2-oxoglutarate (M00010)
Citrate cycle, second carbon oxidation, 2-oxoglutarate => oxaloacetate (M00011)
Leucine biosynthesis, 2-oxoisovalerate => 2-oxoisocaproate (M00432)
Pyruvate oxidation, pyruvate => acetyl-CoA (M00307)
